One subsystem of EMBL GEMs Veillonella parvula DSM 2008, a genome-scale metabolic model of Veillonella parvula DSM 2008: 4 reactions and 8 genes.
The model file names no subsystems; reactions are grouped by the subsystem or pathway that their identifiers have in BiGG, VMH, KEGG or MetaCyc, so a group may be only a fragment of its pathway.

reaction | equation | compartment | EC | gene rule | PMID
Citrate lyase | Citrate → Acetate + Oxaloacetate | cytosol | 4.1.3.6 | CKV63_RS07175 and citD and citF | -
Malate dehydrogenase | L-Malate + Nicotinamide adenine dinucleotide ⇌ H+ + Nicotinamide adenine dinucleotide - reduced + Oxaloacetate | cytosol | 1.1.1.37 | CKV63_RS08220 | -
Fumarase | Fumarate + H2O ⇌ L-Malate | cytosol | 4.2.1.2 | CKV63_RS08535 or (CKV63_RS07880 and CKV63_RS07875) | -
2 oxoglutarate decarboxylase | 2-Oxoglutarate + H+ → CO2 + Succinic semialdehyde | cytosol | 4.1.1.71 | menD | -

Genes: CKV63_RS07175, citD, citF, CKV63_RS08535, CKV63_RS07880, CKV63_RS07875, CKV63_RS08220, menD

Subsystem: Citric Acid Cycle